One subsystem of BC (cumbof/muODE), a genome-scale metabolic model of an organism or community that the file does not name: 5 reactions and 3 genes.

reaction | equation | compartment | EC | gene rule | PMID
6-Phospho-D-gluconate hydro-lyase(2-dehydro-3-deoxy-6-phospho-D-gluconate-forming) | 6-Phospho-D-gluconate => H2O + 2-Keto-3-deoxy-6-phosphogluconate | cytosol | 4.2.1.12 | CP022412_2_3584 | -
2-dehydro-3-deoxy-D-gluconate-6-phosphate D-glyceraldehyde-3-phosphate-lyase | 2-Keto-3-deoxy-6-phosphogluconate <=> Pyruvate + Glyceraldehyde3-phosphate | cytosol | 4.1.2.55, 4.1.2.14 | - | -
2-dehydro-3-deoxy-D-galactonate-6-phosphate D-glyceraldehyde-3-phosphate-lyase (pyruvate-forming) | 2-Dehydro-3-deoxy-D-galactonate 6-phosphate <=> Pyruvate + Glyceraldehyde3-phosphate | cytosol | 4.1.2.55, 4.1.2.14 | - | -
D-4-Hydroxy-2-oxoglutarate glyoxylate-lyase | (2R)-2-hydroxy-4-oxopentanedioate <=> Pyruvate + Glyoxalate | cytosol | 4.1.1.112 | CP022412_2_3280 or CP022412_2_3288 | -
6-Phospho-D-gluconate hydro-lyase(2-dehydro-3-deoxy-6-phospho-D-gluconate-forming) | 6-Phospho-D-gluconate => H2O + 2-Dehydro-3-deoxy-D-galactonate 6-phosphate | cytosol | 4.2.1.12 | CP022412_2_3584 | -

Subsystem: Entner-Doudoroff shunt